oleate biosynthesis I (plants) in Glycine max
Subsystem of Glycine_max_SEED_model (dengxiao01/model_contorl), a genome-scale metabolic model of Glycine max. It holds 5 reactions and 22 genes.
The model file names no subsystems; reactions are grouped by the subsystem or pathway that their identifiers have in BiGG, VMH, KEGG or MetaCyc, so a group may be only a fragment of its pathway.

reaction | equation | compartment | EC | gene rule | PMID
acyl coa transferase (c18:1(c9)) | ATP + CoA + Oleate → PPi + AMP + H+ + cis-octadec-9-enoyl-coa | endoplasmic_Reticulum_0 | 6.2.1.3 | Glyma.19G218300.1 or Glyma.12G047400.1 or Glyma.11G122500.1 or Glyma.14G149700.1 or Glyma.20G007900.1 or Glyma.03G221400.1 or Glyma.20G143900.1 or Glyma.01G225200.1 or Glyma.10G249700.1 or Glyma.20G060300.1 or Glyma.13G079900.1 or Glyma.05G216600.1 or Glyma.06G112900.1 or Glyma.07G161900.1 or Glyma.11G017900.1 | -
acyl coa transferase (c18:1(c9)) | ATP + CoA + Oleate → PPi + AMP + H+ + cis-octadec-9-enoyl-coa | peroxisome_0 | 6.2.1.3 | Glyma.19G218300.1 or Glyma.12G047400.1 or Glyma.11G122500.1 or Glyma.14G149700.1 or Glyma.20G007900.1 or Glyma.03G221400.1 or Glyma.20G143900.1 or Glyma.01G225200.1 or Glyma.10G249700.1 or Glyma.20G060300.1 or Glyma.13G079900.1 or Glyma.05G216600.1 or Glyma.06G112900.1 or Glyma.07G161900.1 or Glyma.11G017900.1 | -
RXN-7903 | O2 + Stearoyl-[acyl-carrier protein] + Reduced-ferredoxins ⇌ 2 H2O + O-(S-(9Z)-octadecenoylpantetheine-4'-phosphoryl)-L-serine residue + Oxidized-ferredoxins | stroma_0 | 1.14.19.2 | Glyma.02G138100.1 or Glyma.07G207200.1 | -
oleoyl acyl carrier protein hydrolase d0 | H2O + H+ + O-(S-(9Z)-octadecenoylpantetheine-4'-phosphoryl)-L-serine residue ⇌ Oleate + ACP | stroma_0 | 3.1.2.14 | Glyma.08G349200.1 or Glyma.17G120400.1 or Glyma.06G211300.1 or Glyma.04G151600.1 or Glyma.18G167300.1 | -
acyl coa transferase (c18:1(c9)) | ATP + CoA + Oleate → PPi + AMP + H+ + cis-octadec-9-enoyl-coa | stroma_0 | 6.2.1.3 | Glyma.19G218300.1 or Glyma.12G047400.1 or Glyma.11G122500.1 or Glyma.14G149700.1 or Glyma.20G007900.1 or Glyma.03G221400.1 or Glyma.20G143900.1 or Glyma.01G225200.1 or Glyma.10G249700.1 or Glyma.20G060300.1 or Glyma.13G079900.1 or Glyma.05G216600.1 or Glyma.06G112900.1 or Glyma.07G161900.1 or Glyma.11G017900.1 | -